One subsystem of AGORA2 Cutibacterium acnes HL025PA1, a genome-scale metabolic model of Cutibacterium acnes HL025PA1, version 2.01: 18 reactions and 4 genes.

1. Hydrolysis of L-alanyl-L-aspartate, EC 3.4.11.23
   L-alanyl-L-aspartate + H2O ⇌ L-alanine + L-aspartate  (cytosol)
   Genes: (HMPREF9587_RS00350 or HMPREF9587_RS01950) or HMPREF9587_RS02100 or HMPREF9587_RS12395 or HMPREF9587_RS12395

2. Hydrolysis of L-alanyl-L-glutamine, EC 3.4.11.23
   L-alanyl-L-glutamine + H2O ⇌ L-alanine + L-glutamine  (cytosol)
   Genes: (HMPREF9587_RS00350 or HMPREF9587_RS01950) or HMPREF9587_RS02100 or HMPREF9587_RS12395 or HMPREF9587_RS12395

3. Hydrolysis of L-alanyl-L-glutamate, EC 3.4.11.23
   L-alanyl-L-glutamate + H2O ⇌ L-alanine + L-glutamate  (cytosol)
   Genes: (HMPREF9587_RS01950 or HMPREF9587_RS00350) or HMPREF9587_RS02100 or HMPREF9587_RS12395 or HMPREF9587_RS12395

4. Hydrolysis of L-alanylglycine, EC 3.4.11.23
   L-alanylglycine + H2O ⇌ L-alanine + Glycine  (cytosol)
   Genes: (HMPREF9587_RS01950 or HMPREF9587_RS00350) or HMPREF9587_RS02100 or HMPREF9587_RS12395 or HMPREF9587_RS12395

5. Hydrolysis of L-alanyl-L-histidine, EC 3.4.11.23
   L-alanyl-L-histidine + H2O ⇌ L-alanine + L-histidine  (cytosol)
   Genes: (HMPREF9587_RS00350 or HMPREF9587_RS01950) or HMPREF9587_RS02100 or HMPREF9587_RS12395 or HMPREF9587_RS12395

6. Hydrolysis of L-alanyl-L-leucine, EC 3.4.11.23
   L-alanyl-L-leucine + H2O ⇌ L-alanine + L-leucine  (cytosol)
   Genes: (HMPREF9587_RS01950 or HMPREF9587_RS00350) or HMPREF9587_RS02100 or HMPREF9587_RS12395 or HMPREF9587_RS12395

7. Hydrolysis of L-alanyl-L-threonine, EC 3.4.11.23
   L-alanyl-L-threonine + H2O ⇌ L-alanine + L-threonine  (cytosol)
   Genes: (HMPREF9587_RS01950 or HMPREF9587_RS00350) or HMPREF9587_RS02100 or HMPREF9587_RS12395 or HMPREF9587_RS12395

8. Hydrolysis of L-methionyl-L-alanine, EC 3.4.11.23
   H2O + L-methionyl-L-alanine ⇌ L-alanine + L-methionine  (cytosol)
   Genes: (HMPREF9587_RS00350 or HMPREF9587_RS01950) or HMPREF9587_RS02100 or HMPREF9587_RS12395 or HMPREF9587_RS12395

9. Hydrolysis of Glycyl-L-methionine, EC 3.4.11.23
   Glycyl-L-methionine + H2O ⇌ Glycine + L-methionine  (cytosol)
   Genes: (HMPREF9587_RS00350 or HMPREF9587_RS01950) or HMPREF9587_RS02100 or HMPREF9587_RS12395 or HMPREF9587_RS12395

10. Hydrolysis of Glycyl-L-asparagine, EC 3.4.11.23
   Glycyl-L-asparagine + H2O ⇌ L-asparagine + Glycine  (cytosol)
   Genes: (HMPREF9587_RS01950 or HMPREF9587_RS00350) or HMPREF9587_RS02100 or HMPREF9587_RS12395 or HMPREF9587_RS12395

11. Hydrolysis of Glycyl-L-aspartate, EC 3.4.11.23
   Glycyl-L-aspartate + H2O ⇌ L-aspartate + Glycine  (cytosol)
   Genes: (HMPREF9587_RS00350 or HMPREF9587_RS01950) or HMPREF9587_RS02100 or HMPREF9587_RS12395 or HMPREF9587_RS12395

12. Hydrolysis of Glycyl-L-glutamine, EC 3.4.11.23
   Glycyl-L-glutamine + H2O ⇌ L-glutamine + Glycine  (cytosol)
   Genes: (HMPREF9587_RS01950 or HMPREF9587_RS00350) or HMPREF9587_RS02100 or HMPREF9587_RS12395 or HMPREF9587_RS12395

13. Hydrolysis of Glycyl-L-glutamate, EC 3.4.11.23
   Glycyl-L-glutamate + H2O ⇌ L-glutamate + Glycine  (cytosol)
   Genes: (HMPREF9587_RS00350 or HMPREF9587_RS01950) or HMPREF9587_RS02100 or HMPREF9587_RS12395 or HMPREF9587_RS12395

14. Hydrolysis of Glycylleucine, EC 3.4.11.2
   Glycylleucine + H2O ⇌ Glycine + L-leucine  (cytosol)
   Genes: (HMPREF9587_RS00350 or HMPREF9587_RS01950) or HMPREF9587_RS02100 or HMPREF9587_RS12395 or HMPREF9587_RS12395

15. Hydrolysis of Glycylphenylalanine, EC 3.4.11.2
   Glycylphenylalanine + H2O ⇌ Glycine + L-phenylalanine  (cytosol)
   Genes: (HMPREF9587_RS01950 or HMPREF9587_RS00350) or HMPREF9587_RS02100 or HMPREF9587_RS12395 or HMPREF9587_RS12395

16. Hydrolysis of Prolylglycine, EC 3.4.13.18
   Glycylproline + H2O ⇌ Glycine + L-proline  (cytosol)
   Genes: (HMPREF9587_RS01950 or HMPREF9587_RS00350) or HMPREF9587_RS02100 or HMPREF9587_RS12395 or HMPREF9587_RS12395

17. Hydrolysis of Glycyl-L-tyrosine, EC 3.4.11.23
   Glycyl-L-tyrosine + H2O ⇌ Glycine + L-tyrosine  (cytosol)
   Genes: (HMPREF9587_RS00350 or HMPREF9587_RS01950) or HMPREF9587_RS02100 or HMPREF9587_RS12395 or HMPREF9587_RS12395

18. Gly-Cys aminopeptidase
   Gly-Cys + H2O → L-cysteine + Glycine  (cytosol)
   Genes: (HMPREF9587_RS01950 or HMPREF9587_RS00350) or HMPREF9587_RS02100 or HMPREF9587_RS12395 or HMPREF9587_RS12395

Subsystem: Peptide metabolism